TRUNC_050 (petemeng/metagenomics-best-practices): polyphosphate metabolism
Organism: an organism or community that the file does not name
3 reactions and 3 genes.

- ATP + PPi <=> ADP + Triphosphate in the cytosol. polyphosphate kinase (EC 2.7.4.1), encoded by TRUNC_050__k141_55353_17.
- H2O + Guanosine 5'-triphosphate,3'-diphosphate => H+ + Phosphate + Guanosine 3',5'-bis(diphosphate) in the cytosol. Guanosine 3'-diphosphate 5'-triphosphate 5'-phosphohydrolase (EC 3.6.1.40), encoded by TRUNC_050__k141_21507_97 or TRUNC_050__k141_22184_5.
- ATP + Phosphate => ADP + PPi in the cytosol. polyphosphate kinase (EC 2.7.4.1), encoded by TRUNC_050__k141_55353_17.